Pathway: Glycerolipid metabolism - Brucella abortus bv. 2 86/8/59
KEGG pathway babo00561
Organism: Brucella abortus bv. 2 86/8/59 (Prokaryotes > Bacteria > Alphaproteobacteria > Brucella)
Genes are placed on KEGG's reference pathway by orthology. The organism may not use every step.
Class: Metabolism > Lipid metabolism

Reactions:
- 1-Acyl-sn-glycerol 3-phosphate => Phosphatidate. Phosphatidate + CoA <=> 1-Acyl-sn-glycerol 3-phosphate + Acyl-CoA (R02241, EC 2.3.1.51). Catalysed by 1-acyl-sn-glycerol-3-phosphate acyltransferase: DK55_1930.
- Acyl phosphate + sn-Glycerol 3-phosphate => 1-Acyl-sn-glycerol 3-phosphate. Acyl phosphate + sn-Glycerol 3-phosphate <=> 1-Acyl-sn-glycerol 3-phosphate + Orthophosphate (R12241, EC 2.3.1.275). Catalysed by acyl phosphate:glycerol-3-phosphate acyltransferase: plsY (DK55_2607).
- 1,2-Diacyl-sn-glycerol => Phosphatidate. ATP + 1,2-Diacyl-sn-glycerol <=> ADP + Phosphatidate (R02240, EC 2.7.1.107). Catalysed by diacylglycerol kinase (ATP): DK55_1019.
- Glycerone => Glycerone phosphate. Phosphoenolpyruvate + Glycerone <=> Pyruvate + Glycerone phosphate (R01012, EC 2.7.1.121). Catalysed by phosphoenolpyruvate---glycerone phosphotransferase subunit DhaK: DK55_1594, DK55_1597; phosphoenolpyruvate---glycerone phosphotransferase subunit DhaL: dhaL (DK55_1593), dhaL (DK55_1596).
- D-Glyceraldehyde <=> D-Glycerate. D-Glyceraldehyde + NAD+ + H2O <=> D-Glycerate + NADH + H+ (R01752, EC 1.2.1.3). Catalysed by aldehyde dehydrogenase (NAD+): DK55_216, aldA (DK55_2543), DK55_2920.
- D-Glycerate => 2-Phospho-D-glycerate. D-Glycerate + ATP <=> 2-Phospho-D-glycerate + ADP (R08572, EC 2.7.1.165). Catalysed by glycerate 2-kinase: DK55_401.
- Acyl-[acyl-carrier protein] => Acyl phosphate. Acyl-[acyl-carrier protein] + Orthophosphate <=> Acyl phosphate + Acyl-carrier protein (R12240, EC 2.3.1.274). Catalysed by phosphate acyltransferase: plsX (DK55_792).
